One subsystem of Published model iYO844, a genome-scale metabolic model of an organism that the file does not name: 7 reactions and 9 genes.
The model file names no subsystems; reactions are grouped by the subsystem or pathway that their identifiers have in BiGG, VMH, KEGG or MetaCyc, so a group may be only a fragment of its pathway.

1. L-alanine transaminase, EC 2.6.1.2
   akg + ala-L <=> glu-L + pyr  (cytoplasm)
   Genes: BG12362

2. alanine racemase, EC 5.1.1.1
   ala-L <=> ala-D  (cytoplasm)
   Genes: BG10950

3. D-alanine-D-alanine ligase (reversible)
   2 ala-D + atp <=> adp + alaala + h + pi  (cytoplasm)
   Genes: BG11932

4. asparagine synthase (glutamine-hydrolysing), EC 6.3.5.4
   asp-L + atp + gln-L + h2o => amp + asn-L + glu-L + h + ppi  (cytoplasm)
   Genes: BG11831 or BG11116 or BG12240

5. L-asparaginase, EC 3.5.1.1, 3.5.1.38, 3.5.5.4
   asn-L + h2o => asp-L + nh4  (cytoplasm)
   Genes: BG10300

6. argininosuccinate synthase, reversible
   asp-L + atp + citr-L <=> amp + argsuc + h + ppi  (cytoplasm)
   Genes: BG12570

7. L-aspartase, EC 4.3.1.1
   asp-L => fum + nh4  (cytoplasm)
   Genes: BG10301

Subsystem: Alanine and Aspartate Metabolism